Generated by homology with MetaCyc database (JunGeng/Microbiota-D3): siroheme biosynthesis
Organism: Eggerthella lenta DSM 2243
4 reactions and 2 genes.

reaction | equation | compartment | EC | gene rule | PMID
UROPORIIIMETHYLTRANSA-RXN: uroporphyrinogen-III C-methyltransferase;uroporphyrin-III (C2)-methyltransferase;S-adenosyl-L-methionine:uroporphyrinogen-III C-methyltransferase;uroporphyrinogen-III (C2)-methyltransferase | S-Adenosyl-L-methionine + uroporphyrinogen-III -> S-adenosyl-L-homocysteine + precorrin-1 + H+ | system | - | WP_015760938.1 or WP_015760941.1 | -
RXN-8675: uroporphyrinogen-III (C7)-methyltransferase;uroporphyrin-III (C7)-methyltransferase;precorrin-1 C-methyltransferase;S-adenosyl-L-methionine:precorrin-1 C-methyltransferase | precorrin-1 + S-Adenosyl-L-methionine -> S-adenosyl-L-homocysteine + precorrin-2 | system | - | WP_015760938.1 or WP_015760941.1 | -
DIMETHUROPORDEHYDROG-RXN: precorrin-2 dehydrogenase | precorrin-2 + NAD+ -> NADH + 2 H+ + sirohydrochlorin | system | 1.3.1.76 | WP_015760941.1 | -
SIROHEME-FERROCHELAT-RXN: sirohydrochlorin ferrochelatase | Fe2+ + sirohydrochlorin -> 2 H+ + siroheme | system | 4.99.1.4 | WP_015760941.1 | -